A KEGG organism pathway
Organism: Yersinia pseudotuberculosis IP 32953 (serotype 1) (Prokaryotes > Bacteria > Enterobacteria > Yersinia)
Projected from a reference pathway through KEGG orthologs, so not all of it need apply to this organism.

Genes
  rppH (BZ17_3581): RNA pyrophosphohydrolase [K08311; EC 3.6.1.-]
  BZ17_4157: ribonuclease, Rne/Rng family domain protein [K08300; EC 3.1.26.12]
  BZ17_2424: DEAD/DEAH box helicase family protein [K03732; EC 5.6.2.7]
  eno (BZ17_1801): phosphopyruvate hydratase [K01689; EC 4.2.1.11]
  pnp (BZ17_2079): polyribonucleotide nucleotidyltransferase [K00962; EC 2.7.7.8]
  BZ17_1313: hypothetical protein [K11927; EC 5.6.2.7]
  rnr (BZ17_2132): ribonuclease R [K12573; EC 3.1.13.1]
  BZ17_2077: DEAD/DEAH box helicase family protein [K05592; EC 5.6.2.7]
  recQ (BZ17_2381): ATP-dependent DNA helicase RecQ [K03654; EC 5.6.2.4]
  rho (BZ17_2422): transcription termination factor Rho [K03628]
  pfkA (BZ17_2522): 6-phosphofructokinase [K00850; EC 2.7.1.11]
  dnaK (BZ17_1945): chaperone protein DnaK [K04043]
  groL (BZ17_2164): chaperonin GroL [K04077; EC 5.6.1.7]
  hfq (BZ17_2139): RNA chaperone Hfq [K03666]
  ppk1 (BZ17_3829): polyphosphate kinase 1 [K00937; EC 2.7.4.1]
  pcnB (BZ17_1823): poly(A) polymerase family protein [K00970; EC 2.7.7.19]

The pathway described above: RNA degradation - Yersinia pseudotuberculosis IP 32953 (serotype 1)
KEGG pathway ypo03018
Class: Genetic Information Processing > Folding, sorting and degradation

The correct processing, quality control and turnover of cellular RNA molecules are critical to many aspects in the expression of genetic information. In eukaryotes, two major pathways of mRNA decay exist and both pathways are initiated by poly(A) shortening of the mRNA. In the 5' to 3' pathway, this is followed by decapping which then permits the 5' to 3' exonucleolytic degradation of transcripts. In the 3' to 5' pathway, the exosome, a large multisubunit complex, plays a key role. The exosome exists in archaeal cells, too. In bacteria, endoribonuclease E, a key enzyme involved in RNA decay and processing, organizes a protein complex called degradosome. RNase E or R interacts with the phosphate-dependent exoribonuclease polynucleotide phosphorylase, DEAD-box helicases, and additional factors in the RNA-degrading complex.
